# Selenocompound metabolism - Shewanella sp. Arc9-LZ
KEGG pathway shea00450
Organism: Shewanella sp. Arc9-LZ (Prokaryotes > Bacteria > other Gammaproteobacteria > Shewanella)
Projected from a reference pathway through KEGG orthologs, so not all of it need apply to this organism.
Class: Metabolism > Metabolism of other amino acids

[Reactions]
* L-Selenocysteine => L-Alanine + Hydrogen selenide. L-Selenocysteine + Reduced acceptor <=> Hydrogen selenide + L-Alanine + Acceptor (R03599, EC 4.4.1.16). Catalysed by cysteine desulfurase / selenocysteine lyase: GUY17_03705.
* Hydrogen selenide => Selenophosphoric acid. ATP + Hydrogen selenide + H2O <=> AMP + Selenophosphoric acid + Orthophosphate (R03595, EC 2.7.9.3). Catalysed by selenide, water dikinase: selD (GUY17_00625).
* Selenate => Adenylyl selenate. ATP + Selenate <=> Diphosphate + Adenylyl selenate (R04929, EC 2.7.7.4). Catalysed by sulfate adenylyltransferase subunit 1: cysN (GUY17_03680); sulfate adenylyltransferase subunit 2: cysD (GUY17_03675).
* L-Selenocysteine => L-Selenocystathionine. O-Phosphorylhomoserine + L-Selenocysteine <=> L-Selenocystathionine + Orthophosphate (R04944, EC 2.5.1.48). Catalysed by cystathionine gamma-synthase: metB (GUY17_18385).
* L-Selenocystathionine => Selenohomocysteine. L-Selenocystathionine + H2O <=> Selenohomocysteine + Ammonia + Pyruvate (R04941, EC 4.4.1.13). Catalysed by cysteine-S-conjugate beta-lyase: GUY17_08450; cysteine-S-conjugate beta-lyase: GUY17_18150.
* Selenohomocysteine => L-Selenomethionine. Selenohomocysteine + 5-Methyltetrahydropteroyltri-L-glutamate <=> L-Selenomethionine + Tetrahydropteroyltri-L-glutamate (R09365, EC 2.1.1.13, 2.1.1.14). Catalysed by 5-methyltetrahydrofolate--homocysteine methyltransferase: metH (GUY17_04735); 5-methyltetrahydropteroyltriglutamate--homocysteine methyltransferase: metE (GUY17_04520).
* L-Selenomethionine => Methaneselenol. L-Selenomethionine + H2O <=> Methaneselenol + Ammonia + 2-Oxobutanoate (R04770, EC 4.4.1.11). Catalysed by methionine-gamma-lyase: megL (GUY17_13520).
* L-Selenomethionine => Selenomethionyl-tRNA(Met). ATP + L-Selenomethionine + tRNA(Met) <=> AMP + Diphosphate + Selenomethionyl-tRNA(Met) (R04773, EC 6.1.1.10). Catalysed by methionyl-tRNA synthetase: metG (GUY17_12010).
* L-Selenocysteine => L-Selenocystathionine. O-Succinyl-L-homoserine + L-Selenocysteine <=> L-Selenocystathionine + Succinate (R04946, EC 2.5.1.48). Catalysed by cystathionine gamma-synthase: metB.
* Selenite => Hydrogen selenide. Hydrogen selenide + 3 NADP+ + 3 H2O <=> Selenite + 3 NADPH + 5 H+ (R03596, EC 1.8.1.9). Catalysed by thioredoxin reductase (NADPH): trxB (GUY17_10125).
* Methylselenic acid => Methaneselenol. 2 NADPH + 2 H+ + Methylselenic acid <=> 2 NADP+ + 2 H2O + Methaneselenol (R09372, EC 1.8.1.9). Catalysed by thioredoxin reductase (NADPH): trxB.
